One subsystem of AGORA2 Mycobacterium abscessus 6G 0212, a genome-scale metabolic model of Mycobacterium abscessus 6G 0212, version 2.01: 10 reactions and 26 genes.
Reactions are grouped by the subsystem they have in other AGORA2 strains.

- 2 Acetyl-CoA ⇌ Acetoacetyl-CoA + Coenzyme A in the cytoplasm. Acetyl Coenzyme A C-Acetyltransferase (EC 2.3.1.9), encoded by HJ90_RS20650 or HJ90_RS07610 or HJ90_RS21850 or HJ90_RS10120 or HJ90_RS20715 or HJ90_RS17285 or HJ90_RS20400 or HJ90_RS18620 or HJ90_RS15420 or HJ90_RS02705 or HJ90_RS19925 or HJ90_RS22990 or HJ90_RS07610 or HJ90_RS21850 or HJ90_RS17285 or HJ90_RS20400 or HJ90_RS18620 or HJ90_RS05790 or HJ90_RS14530 or HJ90_RS02705 or HJ90_RS19925.
- chorismate + L-glutamine → anthranilate + L-glutamate + proton + Pyruvate in the cytoplasm. anthranilate synthase (EC 4.1.3.27), encoded by 1001739.3.2696_1.peg or 1001739.3.5091_2.peg.
- anthranilate + 5-Phospho-alpha-D-ribose 1-diphosphate → Diphosphate + N-(5-Phospho-D-ribosyl)anthranilate in the cytoplasm. anthranilate phosphoribosyltransferase (EC 2.4.2.18), encoded by 1001739.3.2018_5.peg.
- N-(5-Phospho-D-ribosyl)anthranilate ⇌ 1-(2-Carboxyphenylamino)-1-deoxy-D-ribulose 5-phosphate in the cytoplasm. phosphoribosylanthranilate isomerase (EC 5.3.1.24), encoded by 1001739.3.2716_7.peg.
- 1-(2-Carboxyphenylamino)-1-deoxy-D-ribulose 5-phosphate + proton → C-(3-Indolyl)-glycerol 3-phosphate + Carbon dioxide + Water in the cytoplasm. indole-3-glycerol-phosphate synthase (EC 4.1.1.48), encoded by 1001739.3.2694_9.peg.
- C-(3-Indolyl)-glycerol 3-phosphate + L-serine → Glyceraldehyde 3-phosphate + Water + L-tryptophan in the cytoplasm. tryptophan synthase (indoleglycerol phosphate) (EC 4.2.1.20), encoded by 1001739.3.2692_10.peg or 1001739.3.2693_11.peg.
- C-(3-Indolyl)-glycerol 3-phosphate ⇌ Glyceraldehyde 3-phosphate + Indole in the cytoplasm. (1S,2R)-1-C-(indol-3-yl)glycerol 3-phosphate (EC 4.2.1.20), encoded by HJ90_RS11670 and HJ90_RS11675.
- Indole + L-serine → Water + L-tryptophan in the cytoplasm. tryptophan synthase (indole) (EC 4.2.1.122, 4.2.1.20), encoded by HJ90_RS11675 and HJ90_RS11670.
- chorismate + Ammonium → anthranilate + Water + proton + Pyruvate in the cytoplasm. anthranilate synthase 2 (EC 4.1.3.27), encoded by HJ90_RS00090 and HJ90_RS11655.
- N-formyl-L-kynurenine + Water → L-kynurenine + Formate + proton in the cytoplasm. N-Formyl-L-Kynurenine Amidohydrolase (EC 3.5.1.9), encoded by HJ90_RS02470.

Genes: HJ90_RS20650, HJ90_RS07610, HJ90_RS21850, HJ90_RS10120, HJ90_RS20715, HJ90_RS17285, HJ90_RS20400, HJ90_RS18620, HJ90_RS15420, HJ90_RS02705, HJ90_RS19925, HJ90_RS22990, HJ90_RS05790, HJ90_RS14530, 1001739.3.2018_5.peg, 1001739.3.2696_1.peg, 1001739.3.5091_2.peg, HJ90_RS00090, HJ90_RS11655, HJ90_RS02470, 1001739.3.2694_9.peg, 1001739.3.2716_7.peg, 1001739.3.2692_10.peg, 1001739.3.2693_11.peg, HJ90_RS11675, HJ90_RS11670

Subsystem: Tryptophan metabolism